Steroid degradation in Microvirga massiliensis
Subsystem of 1033741.6 (emmamglass/ProbioticsAndWomensHealth), a genome-scale metabolic model of Microvirga massiliensis. It holds 4 reactions and 5 genes.
The model file names no subsystems; reactions are grouped by the subsystem or pathway that their identifiers have in BiGG, VMH, KEGG or MetaCyc, so a group may be only a fragment of its pathway.
Gene identifiers with a prefix, such as psc:A458_17160, appear to be sequence matches in KEGG and can belong to other species.

1. Androsta-1,4-Diene-3,17-Dione,Nadh:Oxygen Oxidoreductase (9Alpha-Hydroxylating), EC 1.14.13.142
   1,4-Androstadiene-3,17-dione + NADH + O2 + H+ => 9alpha-Hydroxyandrosta-1,4-diene-3,17-dione + H2O + NAD  (cytosol)
   Genes: psc:A458_17160 or pbm:CL52_03850 or mdu:MDUV_04890

2. epiandrosterone:NAD+ oxidoreductase, EC 1.1.1.51
   Epiandrosterone + NAD <=> Androstanedione + NADH + H+  (cytosol)
   Genes: rhz:RHPLAN_31970

3. Dehydroepiandrosterone:Nad+ Oxidoreductase, EC 1.1.1.145, 1.1.1.51
   NAD + DHA <=> 5-Androstene-3,17-dione + NADH + H+  (cytosol)
   Genes: rhz:RHPLAN_31970

4. 3-Hydroxy-9,10-Secoandrosta-1,3,5(10)-Triene-9,17-Dione,Fmnh2:Oxygen Oxidoreductase, EC 1.14.14.12
   3-HSA + O2 + FMNH2 => 3,4-Dihydroxy-9,10-secoandrosta-1,3,5(10)-triene-9,17-dione + H2O + FMN  (cytosol)
   Genes: sok:D0B54_15285